Drug metabolism in Helicobacter pylori 908
Subsystem of AGORA2 Helicobacter pylori 908, a genome-scale metabolic model of Helicobacter pylori 908, version 2.01. It holds 3 reactions and 2 genes.
Reactions are grouped by the subsystem they have in other AGORA2 strains.

1. Chloramphenicol Microbiota nitroreduction (CAP_NR)
   Chloramphenicol + H+ + NADPH ⇌ H2O + NADP+ + Nitrosochloramphenicol  (cytoplasm)
   Genes: 869727.3.658.peg or 869727.3.659.peg

2. Clonazepam Microbiota nitroreduction (CZP_NR)
   Clonazepam + 3 H+ + 3 NADPH ⇌ 7-Aminoclonazepam + 2 H2O + 3 NADP+  (cytoplasm)
   Genes: 869727.3.658.peg or 869727.3.659.peg

3. Nitrazepam Microbiota nitroreduction (NZP_NR)
   3 H+ + 3 NADPH + Nitrazepam, Benzalin, Neozepam ⇌ 7-Amino Nitrozepam + 2 H2O + 3 NADP+  (cytoplasm)
   Genes: 869727.3.658.peg or 869727.3.659.peg

Genes: 869727.3.658.peg, 869727.3.659.peg